257309.4 (emmamglass/PATHGENN), a genome-scale metabolic model of Corynebacterium diphtheriae NCTC 13129: subsystems with one or two reactions
The model file names no subsystems; reactions are grouped by the subsystem or pathway that their identifiers have in BiGG, VMH, KEGG or MetaCyc, so a group may be only a fragment of its pathway.
Gene identifiers with a prefix, such as lagg:B0E33_10030, appear to be sequence matches in KEGG and can belong to other species.

Styrene degradation
- Acrylamide + H2O -> Acrylate + NH3 in the cytosol. Acrylamidase (EC 3.5.1.4), encoded by lagg:B0E33_10030 or cmd:B841_12100.
- 2-Hydroxy-6-oxoocta-2,4,7-trienoate + H2O -> Oxopent-4-enoate + H+ + Acrylate in the cytosol. 2-Hydroxy-6-oxoocta-2,4,7-trienoate formylhydrolase (EC 3.7.1.9), encoded by nae:BHE16_09080.

Caprolactam degradation
- N-Cyclohexylformamide + H+ <-> Cyclohexyl isocyanide + H2O in the cytosol. N-cyclohexylformamide hydro-lyase (EC 4.2.1.103), encoded by nen:NCHU2750_51300.
- 2-Oxepanone + H2O -> 6-Hydroxyhexanoate + H+ in the cytosol. epsilon-Caprolactone lactonohydrolase (EC 3.1.1.-, 3.1.1.17), encoded by lmoi:VV02_16325.

Biosynthesis of ansamycins
- Isobutyryl-CoA + N-desmethyl-4,5-desepoxy-maytansinol <-> N-demethyl--4,5-desepoxy-ansamitocin P-3 + CoA in the cytosol. R09854, encoded by apre:CNX65_16235.
- Aminofructose 6-phosphate + ribose-5-phosphate <-> Iminoerythrose 4-phosphate + Sedoheptulose7-phosphate in the cytosol. 1-deoxy-1-imino-D-erythrose 4-phosphate synthase (EC 2.2.1.1), encoded by cdi:DIP1302.

superpathway of seleno-compound metabolism
- Selenide + O-Acetyl-L-serine <-> Selenocysteine + Acetate in the cytosol. O3-Acetyl-L-serine acetate-lyase (adding hydrogen sulfide) (EC 2.5.1.47), encoded by cdi:DIP1890.

D-Alanine metabolism
- L-Alanine <-> D-Alanine in the cytosol. ALAR (EC 5.1.1.1), encoded by cdi:DIP0568 or rrs:RoseRS_2559 or caz:CARG_08065.
- 2 D-Alanine + ATP -> Ala-Ala + ADP + Phosphate + H+ in the cytosol. ALAALAr (EC 6.3.2.4), encoded by cdi:DIP1131.

Biosynthesis of unsaturated fatty acids
- 3-Oxostearoyl-CoA + NADPH + H+ <-> 3-Hydroxystearoyl-CoA + NADP in the cytosol. rxn07573 (EC 1.1.1.-), encoded by ffa:FFWV33_19080 or dwd:DSCW_59070 or ppy:PPE_04580.

N-Glycan biosynthesis
- GDP-mannose + Dolichyl phosphate + H+ <-> Dolichyl phosphate D-mannose + GDP in the cytosol. GDPmannose:dolichyl-phosphate O-beta-D-mannosyltransferase (EC 2.4.1.83), encoded by chq:AQ619_17110 or hals:D7D81_14135 or cdi:DIP1226 or sat:SYN_02391.

Aminoacyl-tRNA biosynthesis
- L-Glutamine + Glu-tRNA(Gln) + H2O + ATP <-> Gln-tRNA(Gln) + ADP + Phosphate + L-Glutamate + H+ in the cytosol. Glu-Trna(Gln):L-Glutamine Amido-Ligase(Adp-Forming) (EC 6.3.5.7), encoded by cdi:DIP1080 or cdi:DIP1089 or cdi:DIP1079.
- Asn-tRNA(Asn) + ADP + Phosphate + L-Glutamate + 2 H+ <-> Asp-tRNA(Asn) + H2O + ATP + L-Glutamine in the cytosol. Asp-tRNA(Asn):L-glutamine amido-ligase (ADP-forming) (EC 6.3.5.6), encoded by cdi:DIP1080 or cdi:DIP1089 or cdi:DIP1079.

unsaturated, even numbered fatty acid beta-oxidation
- 3-Hydroxybutanoyl-CoA <-> H2O + Crotonyl-CoA in the cytosol. Atech2 (EC 4.2.1.119, 4.2.1.17, 4.2.1.55), encoded by dex:HWD60_13890 or cdi:DIP0789 or cdp:CD241_0797.

Carbon fixation pathways in prokaryotes
- NADP + Propionyl-CoA <-> NADPH + H+ + Acrylyl-CoA in the cytosol. Propanoyl-Coa:Nadp+ 2-Oxidoreductase, Nucleus (EC 1.3.1.-, 1.3.1.84), encoded by cde:CDHC02_1739.

Inositol phosphate metabolism
- Inositol 1-phosphate + H2O -> L-Inositol + Phosphate in the cytosol. 1D-myo-Inositol 1-phosphate phosphohydrolase (EC 3.1.3.25), encoded by cdi:DIP1559 or cdd:CDCE8392_1321.
- Inositol 4-phosphate + H2O -> Phosphate + L-Inositol in the cytosol. 1D-myo-Inositol 4-phosphate phosphohydrolase (EC 3.1.3.25), encoded by cdi:DIP1559 or cdd:CDCE8392_1321.

superpathway of cytosolic glycolysis (plants), pyruvate dehydrogenase and TCA cycle
- NAD + CoA + 2-Oxoglutarate <-> NADH + CO2 + Succinyl-CoA in the cytosol. 2-Oxoglutarate dehydrogenase complex (EC 1.2.1.M9, 1.2.4.2, 1.8.1.4), encoded by cdi:DIP1639 or cdi:DIP0368 or tpe:Tpen_1824 or ehr:EHR_12850 or cdi:DIP1002 or cthm:CFE_2278.

Geraniol degradation
- (2E)-5-Methylhexa-2,4-dienoyl-CoA + H2O <-> 3-Hydroxy-5-methylhex-4-enoyl-CoA in the cytosol. 3-hydroxy-5-methylhex-4-enoyl-CoA hydro-lyase (EC 4.2.1.-, 4.2.1.17), encoded by cdi:DIP0789 or cdp:CD241_0797.

molybdenum cofactor biosynthesis
- Molybdopterin + ATP <-> 5'-O-{[({[(5aR,8R,9aR)-2-amino-4-oxo-6-sulfanyl-7-sulfido-3,5,5a,8,9a,10-hexahydro-4H-pyrano[3,2-g]pteridin-8-yl]methoxy}phosphinato)oxy]phosphinato}adenosine + PPi in the cytosol. ATP:molybdopterin adenylyltransferase (EC 2.7.7.75), encoded by mhd:Marky_0063 or dgi:Desgi_1200 or rpne:NCTC8284_03738.
- Molybdate + 5'-O-{[({[(5aR,8R,9aR)-2-amino-4-oxo-6-sulfanyl-7-sulfido-3,5,5a,8,9a,10-hexahydro-4H-pyrano[3,2-g]pteridin-8-yl]methoxy}phosphinato)oxy]phosphinato}adenosine + H+ <-> Mo-molybdopterin + H2O + AMP in the cytosol. Adenylyl-Molybdopterin:Molybdate Molybdate Transferase (Amp-Forming) (EC 2.10.1.1), encoded by cdi:DIP0863 or cdi:DIP0506 or diz:CT688_01050 or iva:Isova_2221 or lxl:KDY119_02433 or aai:AARI_04680.

glycerol degradation V
- Glycerone + Phosphoenolpyruvate -> Pyruvate + Glycerone-phosphate in the cytosol. Phosphoenolpyruvate:glycerone phosphotransferase (EC 2.7.1.121), encoded by cdi:DIP2334 or rjg:CCGE525_31900 or cdi:DIP2336 or cpeg:CPELA_10950 or cdi:DIP2335.

pyruvate fermentation to acetate and lactate I
- NAD + CoA + Pyruvate <-> NADH + CO2 + Acetyl-CoA in the cytosol. Pyruvate Dehydrogenase (EC 1.2.1.-, 1.2.1.M10, 1.2.4.1), encoded by cdi:DIP0368 or tpe:Tpen_1824 or ehr:EHR_12850 or cdi:DIP1687 or cthm:CFE_2278.

Sphingolipid metabolism
- Sulfatide + H2O <-> Sulfate + H+ + Cerebroside in the cytosol. Sulfatide sulfohydrolase (EC 3.1.6.1, 3.1.6.8), encoded by vir:X953_15095.
- Cerebroside + 5-acetamido-3,5-dideoxy-D-glycero-beta-D-galacto-non-2-ulopyranosonate <-> GM4 + H2O in the cytosol. Acylneuraminyl hydrolase (EC 3.2.1.18), encoded by cdi:DIP0330 or cdi:DIP0543.

Lipopolysaccharide biosynthesis
- kdo2-lipid iva + Dodecanoyl-ACP <-> Lauroyl-KDO2-lipid IV(A) + ACP in the cytosol. LAUROYLACYLTRAN-RXN (EC 2.3.1.-, 2.3.1.241), encoded by gpi:GPICK_15395.
- Lipid A disaccharide + ATP <-> Lipid IV(A) + ADP + H+ in the cytosol. Lipid-A 4'-Kinase (EC 2.7.1.130), encoded by vei:Veis_4893.

Ether lipid metabolism
- Plasmenylethanolamine + H2O <-> Aminoethanol + 2-Acyl-1-(1-alkenyl)-sn-glycero-3-phosphate + H+ in the cytosol. R07385 (EC 3.1.4.4), encoded by des:DSOUD_0424.

Ascorbate and aldarate metabolism
- L-Ascorbate + Protein N-pros-phosphohistidine <-> L-Ascorbate 6-phosphate + Protein histidine in the cytosol. rxn07486 (EC 2.7.1.69), encoded by cds:CDC7B_2306 or cdi:DIP2333 or cda:CDHC04_2236.

Phenylpropanoid biosynthesis
- 5-Hydroxyferuloyl-CoA + S-Adenosyl-L-methionine <-> Sinapoyl-CoA + S-Adenosyl-homocysteine + H+ in the cytosol. S-Adenosyl-L-Methionine:Caffeoyl-Coa 3-O-Methyltransferase (EC 2.1.1.104), encoded by mhd:Marky_1547.
- beta-D-Glucosyl-2-coumarinate + H2O <-> 2-Coumarinate + beta-D-Glucose in the cytosol. Beta-D-Glucosyl-2-Coumarinate Glucohydrolase (EC 3.2.1.21), encoded by mfol:DXT68_14260.

Lysine degradation
- 5-Oxopentanoate + H2O + NAD <-> Glutarate + NADH + 2 H+ in the cytosol. glutarate-semialdehyde:NAD+ oxidoreductase (EC 1.2.1.20), encoded by cdi:DIP0833 or cdi:DIP2331.

cyanate degradation
- H+ + H2CO3 <-> H2O + CO2 in the cytosol. Carbonic acid hydro-lyase (EC 4.2.1.1), encoded by cdi:DIP1979 or acta:C1701_21735.

Phosphonate and phosphinate metabolism
- Demethylphosphinothricin + Acetyl-CoA <-> N-Adpt + CoA + H+ in the cytosol. acetyl-CoA:demethylphosphinothricin N-acetyltransferase (EC 2.3.1.-, 2.3.1.183), encoded by sgs:AVL59_43885.

hydrogen oxidation II (aerobic, NAD)
- NAD + H2 <-> NADH + H+ in the cytosol. Hydrogen:NAD+ oxidoreductase (EC 1.12.1.2, 1.12.1.5), encoded by cdh:CDB402_0590.

Butirosin and neomycin biosynthesis
- NADPH + FMN + H+ <-> FMNH2 + NADP in the cytosol. FMN reductase (EC 1.5.1.-, 1.5.1.29, 1.5.1.38), encoded by cdp:CD241_0219 or cdi:DIP1437 or cus:CulFRC11_0113.
- NAD + FMNH2 <-> NADH + FMN + H+ in the cytosol. FMNH2:NAD+ oxidoreductase (EC 1.5.1.-, 1.5.1.29, 1.5.1.39), encoded by cus:CulFRC11_0113.

Arachidonic acid metabolism
- 15(S)-HPETE + 2 GSH -> Oxidized glutathione + 15(S)-HETE + H2O in the cytosol. Glutathione: 15-HPETE oxidoreductase (EC 1.11.1.9), encoded by cdi:DIP1925.
- 5(S)-HPETE + 2 GSH -> 5-HETE + H2O + Oxidized glutathione in the cytosol. Glutathione: 5-HPETE oxidoreductase (EC 1.11.1.9), encoded by cdi:DIP1925.

Biosynthesis of type II polyketide products
- Plicamycin -> 4'-keto-mithramycin + 2 H+ in the cytosol. R09354, encoded by ag:CAK50787.

Xylene degradation
- 2-Hydroxy-5-methyl-cis,cis-muconic semialdehyde + H2O -> 2-Hydroxy-cis-hex-2,4-dienoate + Formate + H+ in the cytosol. 2-Hydroxy-5-methyl-cis,cis-muconic-semialdehyde formylhydrolase (EC 3.7.1.9), encoded by nae:BHE16_09080.

Naphthalene degradation
- (2-Naphthyl)methanol + NAD <-> 2-Naphthaldehyde + NADH + H+ in the cytosol. Alcohol:Nad+ Oxidoreductase (EC 1.1.1.1), encoded by cdi:DIP2114 or nzo:SAMEA4504057_0298.
- 1-Naphthalenemethanol + NAD <-> 1-Naphthaldehyde + NADH + H+ in the cytosol. 1-Hydroxymethylnaphthalene:Nad+ Oxidoreductase (EC 1.1.1.1), encoded by cdi:DIP2114 or nzo:SAMEA4504057_0298.

Lipoic acid metabolism
- Apoprotein + Octanoyl-ACP <-> Protein N6-(octanoyl)lysine + H+ + ACP in the cytosol. octanoyl-[acp]:protein N6-octanoyltransferase (EC 2.3.1.181), encoded by cdi:DIP1640.

L-idonate degradation
- L-Idonate + NADP <-> 5-Dehydrogluconate + NADPH + H+ in the cytosol. L-Idonate:NADP oxidoreductase (EC 1.1.1.128, 1.1.1.264), encoded by cdp:CD241_0209.

Carbon fixation in photosynthetic organisms
- D-fructose-6-phosphate + Glyceraldehyde3-phosphate <-> D-Xylulose5-phosphate + D-Erythrose4-phosphate in the cytosol. Transketolase, Putative (EC 2.2.1.1), encoded by cdi:DIP1302.
- Glycerone-phosphate + D-Erythrose4-phosphate <-> Sedoheptulose 1,7-bisphosphate in the cytosol. Sedoheptulose 1,7-Bisphosphate D-Glyceraldehyde-3-Phosphate-Lyase (EC 4.1.2.-, 4.1.2.13), encoded by cdi:DIP2094.

enterobacterial common antigen biosynthesis
- UDP-N-acetylglucosamine + Undecaprenylphosphate <-> Undecaprenyl diphospho N-acetyl-glucosamine + UMP in the cytosol. Udp-N-Acetyl-D-Glucosamine:Undecaprenyl-Phosphate N-Acetyl-D-Glucosamine Phosphotransferase (EC 2.7.8.33), encoded by cdi:DIP1044.

Penicillin and cephalosporin biosynthesis
- Penam + H2O <-> 6-Aminopenicillanate + Carboxylic acid in the cytosol. Penicillin amidohydrolase (EC 3.5.1.11), encoded by psuu:Psuf_084930.

Biosynthesis of 12-, 14- and 16-membered macrolides
- 6 Methylmalonyl-CoA + 6 NADPH + 12 H+ + Propionyl-CoA -> 6-Deoxyerythronolide B + H2O + 6 NADP + 7 CoA + 6 CO2 in the cytosol. Propanoyl-Coa:(2S)-Methylmalonyl-Coa Malonyltransferase (Cyclizing) (EC 2.3.1.94), encoded by ag:AAG13917.

Steroid hormone biosynthesis
- Estrone 3-sulfate + H2O -> Estrone + Sulfate + H+ in the cytosol. Estrone 3-sulfate sulfohydrolase (EC 3.1.6.1, 3.1.6.2), encoded by vir:X953_15095.

Steroid degradation
- 1,4-Androstadiene-3,17-dione + NADH + O2 + H+ -> 9alpha-Hydroxyandrosta-1,4-diene-3,17-dione + H2O + NAD in the cytosol. Androsta-1,4-Diene-3,17-Dione,Nadh:Oxygen Oxidoreductase (9Alpha-Hydroxylating) (EC 1.14.13.142), encoded by rrt:4535765_04385.

Chlorocyclohexane and chlorobenzene degradation
- Chloroacetic acid + H2O <-> H+ + Cl- + Glycolate in the cytosol. Chloroacetic acid halidohydrolase (EC 3.8.1.2, 3.8.1.3), encoded by sbh:SBI_04223.

indole-3-acetate degradation
- NADH-P-OR-NOP + O2 + 3 H+ + Anthranilate <-> Catechol + NAD(P)+ + CO2 + NH3 in the cytosol. Anthranilate Hydroxylase (EC 1.14.12.1), no gene assigned.

archaetidylserine and archaetidylethanolamine biosynthesis
- (2S)-2,3-bis{[(3R,7R,11R)-3,7,11,15-tetramethylhexadecyl]oxy}propyl phosphate + 8 NAD(P)+ <-> 2,3-Bis-O-(geranylgeranyl)glycerol 1-phosphate + 8 H+ + 8 NADH-P-OR-NOP in the cytosol. rxn46348_c (EC 1.3.1.101), no gene assigned.
- 16 Oxidized-ferredoxins + (2S)-2,3-bis{[(3R,7R,11R)-3,7,11,15-tetramethylhexadecyl]oxy}propyl phosphate <-> 16 Reduced-ferredoxins + 16 H+ + 2,3-Bis-O-(geranylgeranyl)glycerol 1-phosphate in the cytosol. rxn45744_c, no gene assigned.

Bisphenol degradation
- H2O + 4-Hydroxyphenylacetate <-> Acetate + Quinol in the cytosol. aryl-ester hydrolase (EC 3.1.1.-, 3.1.1.2), no gene assigned.

poly(ribitol phosphate) wall teichoic acid biosynthesis I (B. subtilis)
- UDP-N-acetyl-D-mannosamine + Undecaprenyl diphospho N-acetyl-glucosamine <-> N-Acetyl-beta-D-mannosaminyl-1,4-N-acetyl-D- glucosaminyldiphosphoundecaprenol + UDP in the cytosol. Udp-N-Acetyl-D-Mannosamine:N-Acetyl-Beta-D-Glucosaminyldiphosphoundecaprenol Beta-1,4-N-Acetylmannosaminyltransferase (EC 2.4.1.187), no gene assigned.

rubber biosynthesis
- Isopentenyldiphosphate + Farnesyldiphosphate -> trans,trans,cis-Geranylgeranyl diphosphate + PPi + H+ in the cytosol. Farnesyl Diphosphate:Isopentenyl Diphosphate Farnesyl Cistransferase (EC 2.5.1.-), no gene assigned.

capsaicin biosynthesis
- 3 H2O + H+ + Isobutyryl-CoA + 2 Malonyl-acyl-carrierprotein- <-> (E)-8-methyl-6-nonenoate + 4 O2 + CoA + 2 ACP in the cytosol. RXN-8926, no gene assigned.
- 9 NADPH + 8 H+ + Isobutyryl-CoA + 2 Malonyl-acyl-carrierprotein- <-> 5 H2O + 9 NADP + CoA + 2 ACP + (E)-8-methyl-6-nonenoate in the cytosol. rxn41088_c, no gene assigned.

L-lysine biosynthesis I
- Pyruvate + L-Aspartate4-semialdehyde -> Dihydrodipicolinate + 2 H2O + H+ in the cytosol. L-Aspartate-4-Semialdehyde Hydro-Lyase (Adding Pyruvate And Cyclizing) (EC 4.2.1.52), no gene assigned.

4-aminophenol degradation
- H2O + H+ + p-Aminophenol <-> NH3 + Quinol in the cytosol. benzene-1,4-diol synthase (EC 3.5.4.-), no gene assigned.

L-methionine biosynthesis IV (archaea)
- 3 H+ + H2S + L-Aspartate4-semialdehyde + 2 Reduced-ferredoxins <-> H2O + Homocysteine + 2 Oxidized-ferredoxins in the cytosol. rxn41427_c (EC 2.8.1.m), no gene assigned.

iron reduction and absorption
- 2 Fe2+ [extracellular] <-> 2 Fe2+ [cytosol]. RXN-9458.ce, no gene assigned.

9-decynoate biosynthesis
- Decanoate + ATP + ACP <-> PPi + AMP + H+ + Decanoyl-ACP in the cytosol. acyl-[acyl-carrier-protein] synthetase  (n-C10:0) (EC 6.2.1.20), no gene assigned.

assimilatory sulfate reduction II
- 3 H2O + H2S + 6 Oxidized-ferredoxins <-> 6 H+ + Sulfite + 6 Reduced-ferredoxins in the cytosol. SULFITE-REDUCTASE-FERREDOXIN-RXN (EC 1.8.7.1), no gene assigned.

oleoresin monoterpene volatiles biosynthesis
- Geranyldiphosphate -> PPi + H+ + (-)-beta-Phellandrene in the cytosol. (-)-Beta-Phellandrene Synthase (EC 4.2.3.52), no gene assigned.

Monoterpenoid biosynthesis
- H2O + Geranyldiphosphate <-> Fenchyl alcohol + PPi + H+ in the cytosol. Geranyl-Diphosphate Diphosphate-Lyase [Cyclizing, (-)-Endo-Fenchol-Forming] (EC 4.2.3.10), no gene assigned.

nitrate reduction I (denitrification)
- Nitrite [extracellular] + Nitrate [extracellular] <-> Nitrite [cytosol] + Nitrate [cytosol]. Trans-Rxn0-239.Cp, no gene assigned.

nitrite-dependent anaerobic methane oxidation
- 2 NO <-> O2 + N2 in the cytosol. R09996, no gene assigned.